Carbon metabolism - Dehalococcoides sp. UCH007
KEGG pathway duc01200
Organism: Dehalococcoides sp. UCH007 (Prokaryotes > Bacteria > Chloroflexota > Dehalococcoides)
Projected from a reference pathway through KEGG orthologs, so not all of it need apply to this organism.
Class: Pathway map

Carbon metabolism is the most basic aspect of life. This map presents an overall view of central carbon metabolism, where the number of carbons is shown for each compound denoted by a circle, excluding a cofactor (CoA, CoM, THF, or THMPT) that is replaced by an asterisk. The map contains carbon utilization pathways of glycolysis (map00010), pentose phosphate pathway (map00030), and citrate cycle (map00020), and six known carbon fixation pathways (map00710 and map00720) as well as some pathways of methane metabolism (map00680). The six carbon fixation pathways are: (1) reductive pentose phosphate cycle (Calvin cycle) in plants and cyanobacteria that perform oxygenic photosynthesis, (2) reductive citrate cycle in photosynthetic green sulfur bacteria and some chemolithoautotrophs, (3) 3-hydroxypropionate bi-cycle in photosynthetic green nonsulfur bacteria, two variants of 4-hydroxybutyrate pathways in Crenarchaeota called (4) hydroxypropionate-hydroxybutyrate cycle and (5) dicarboxylate-hydroxybutyrate cycle, and (6) reductive acetyl-CoA pathway in methanogenic bacteria.

[Pentose phosphate pathway, non-oxidative phase, fructose-6P => ribose-5P (module M00007, complete in this genome)]
1. D-Fructose 6-phosphate + D-Glyceraldehyde 3-phosphate <=> D-Erythrose 4-phosphate + D-Xylulose 5-phosphate (R01067, EC 2.2.1.1). Catalysed by transketolase: tkt (UCH007_05650).
2. D-Erythrose 4-phosphate + D-Fructose 6-phosphate <=> Sedoheptulose 7-phosphate + D-Glyceraldehyde 3-phosphate. Sedoheptulose 7-phosphate + D-Glyceraldehyde 3-phosphate <=> D-Erythrose 4-phosphate + D-Fructose 6-phosphate (R08575, EC 2.2.1.2). Catalysed by transaldolase: tal (UCH007_11690).
3. Sedoheptulose 7-phosphate + D-Glyceraldehyde 3-phosphate <=> D-Ribose 5-phosphate + D-Xylulose 5-phosphate (R01641, EC 2.2.1.1). Catalysed by transketolase: tkt.
4. D-Xylulose 5-phosphate <=> D-Ribulose 5-phosphate. D-Ribulose 5-phosphate <=> D-Xylulose 5-phosphate (R01529, EC 5.1.3.1). Catalysed by ribulose-phosphate 3-epimerase: rpe (UCH007_05630).
5. D-Ribulose 5-phosphate <=> D-Ribose 5-phosphate. D-Ribose 5-phosphate <=> D-Ribulose 5-phosphate (R01056, EC 5.3.1.6). Catalysed by ribose 5-phosphate isomerase B: rpiB (UCH007_05640).

[Cysteine biosynthesis, serine => cysteine (module M00021, complete in this genome)]
1. L-Serine => O-Acetyl-L-serine. L-Serine + Acetyl-CoA <=> O-Acetyl-L-serine + CoA (R00586, EC 2.3.1.30). Catalysed by serine O-acetyltransferase: cysE (UCH007_14590).
2. O-Acetyl-L-serine + Hydrogen sulfide => L-Cysteine. O-Acetyl-L-serine + Hydrogen sulfide <=> L-Cysteine + Acetate (R00897, EC 2.5.1.47). Catalysed by cysteine synthase: cysK (UCH007_09140).

[Reductive pentose phosphate cycle (Calvin cycle) (module M00165, partly present)]
1. CO2 + D-Ribulose 1,5-bisphosphate => 3-Phospho-D-glycerate. Reaction R00024. No gene is listed for this step.
2. 3-Phospho-D-glycerate <=> 3-Phospho-D-glyceroyl phosphate. ATP + 3-Phospho-D-glycerate <=> ADP + 3-Phospho-D-glyceroyl phosphate (R01512, EC 2.7.2.3). Catalysed by phosphoglycerate kinase: pgk (UCH007_06210).
3. 3-Phospho-D-glyceroyl phosphate <=> D-Glyceraldehyde 3-phosphate. D-Glyceraldehyde 3-phosphate + Orthophosphate + NAD+ <=> 3-Phospho-D-glyceroyl phosphate + NADH + H+ (R01061, EC 1.2.1.12). Catalysed by glyceraldehyde 3-phosphate dehydrogenase (phosphorylating): gapA (UCH007_05150).
4. D-Glyceraldehyde 3-phosphate <=> Glycerone phosphate (R01015, EC 5.3.1.1). Catalysed by triosephosphate isomerase (TIM): tpiA (UCH007_06190).
5. D-Glyceraldehyde 3-phosphate + Glycerone phosphate <=> D-Fructose 1,6-bisphosphate. D-Fructose 1,6-bisphosphate <=> Glycerone phosphate + D-Glyceraldehyde 3-phosphate (R01068, EC 4.1.2.13). Catalysed by fructose 1,6-bisphosphate aldolase/phosphatase: UCH007_09730.
6. D-Fructose 1,6-bisphosphate => D-Fructose 6-phosphate. D-Fructose 1,6-bisphosphate + H2O <=> D-Fructose 6-phosphate + Orthophosphate (R00762, EC 3.1.3.11). Catalysed by fructose 1,6-bisphosphate aldolase/phosphatase: UCH007_09730.
7. D-Fructose 6-phosphate + D-Glyceraldehyde 3-phosphate <=> D-Erythrose 4-phosphate + D-Xylulose 5-phosphate. Reaction R01067 (tkt), as in step 1 of module M00007.
8. D-Erythrose 4-phosphate + Glycerone phosphate => Sedoheptulose 1,7-bisphosphate. Reaction R01829. No gene is listed for this step.
9. From the product of step 7: D-Erythrose 4-phosphate + D-Fructose 6-phosphate <=> Sedoheptulose 7-phosphate + D-Glyceraldehyde 3-phosphate. Reaction R08575 (tal), as in step 2 of module M00007.
10. From the product of step 8: Sedoheptulose 1,7-bisphosphate => Sedoheptulose 7-phosphate. Reaction R01845. No gene is listed for this step.
11. Sedoheptulose 7-phosphate + D-Glyceraldehyde 3-phosphate <=> D-Ribose 5-phosphate + D-Xylulose 5-phosphate. Reaction R01641 (tkt), as in step 3 of module M00007.
12. D-Ribose 5-phosphate <=> D-Ribulose 5-phosphate. Reaction R01056 (rpiB), as in step 5 of module M00007.
13. From the product of step 11: D-Xylulose 5-phosphate <=> D-Ribulose 5-phosphate. Reaction R01529 (rpe), as in step 4 of module M00007.
14. D-Ribulose 5-phosphate => D-Ribulose 1,5-bisphosphate. Reaction R01523. No gene is listed for this step.

[Glycolysis (Embden-Meyerhof pathway), glucose => pyruvate (module M00001, partly present)]
1. alpha-D-Glucose => alpha-D-Glucose 6-phosphate. ATP + alpha-D-Glucose <=> ADP + alpha-D-Glucose 6-phosphate (R01786, EC 2.7.1.2). Catalysed by glucokinase: UCH007_00470.
2. alpha-D-Glucose 6-phosphate <=> D-Fructose 6-phosphate (R13199, EC 5.3.1.9). Catalysed by glucose/mannose-6-phosphate isomerase: UCH007_04370.
3. D-Fructose 6-phosphate => D-Fructose 1,6-bisphosphate. ATP + D-Fructose 6-phosphate <=> ADP + D-Fructose 1,6-bisphosphate (R00756, EC 2.7.1.11). Catalysed by 6-phosphofructokinase 2: fruK (UCH007_11090).
4. D-Fructose 1,6-bisphosphate <=> Glycerone phosphate + D-Glyceraldehyde 3-phosphate. Reaction R01068 (UCH007_09730), as in step 5 of module M00165.
5. Glycerone phosphate <=> D-Glyceraldehyde 3-phosphate. Reaction R01015 (tpiA), as in step 4 of module M00165.
6. D-Glyceraldehyde 3-phosphate <=> 3-Phospho-D-glyceroyl phosphate. Reaction R01061 (gapA), as in step 3 of module M00165.
7. 3-Phospho-D-glyceroyl phosphate <=> 3-Phospho-D-glycerate. Reaction R01512 (pgk), as in step 2 of module M00165.
8. 3-Phospho-D-glycerate <=> 2-Phospho-D-glycerate. 2-Phospho-D-glycerate <=> 3-Phospho-D-glycerate (R01518, EC 5.4.2.12). Catalysed by 2,3-bisphosphoglycerate-independent phosphoglycerate mutase: apgM (UCH007_06200), UCH007_15030.
9. 2-Phospho-D-glycerate <=> Phosphoenolpyruvate. 2-Phospho-D-glycerate <=> Phosphoenolpyruvate + H2O (R00658, EC 4.2.1.11). Catalysed by enolase 1/2/3: eno (UCH007_05170).
10. Phosphoenolpyruvate => Pyruvate. Reaction R00200. No gene is listed for this step.

[Incomplete reductive citrate cycle, acetyl-CoA => oxoglutarate (module M00620, partly present)]
1. Acetyl-CoA <=> Pyruvate. 2 Reduced ferredoxin + Acetyl-CoA + CO2 + 2 H+ <=> 2 Oxidized ferredoxin + Pyruvate + CoA (R01196, EC 1.2.7.1). Catalysed by pyruvate ferredoxin oxidoreductase alpha subunit: porA (UCH007_06060); pyruvate ferredoxin oxidoreductase beta subunit: porB (UCH007_06070); pyruvate ferredoxin oxidoreductase delta subunit: porD (UCH007_06050); pyruvate ferredoxin oxidoreductase gamma subunit: porC (UCH007_06040).
2. Pyruvate => Oxaloacetate. ATP + Pyruvate + HCO3- <=> ADP + Orthophosphate + Oxaloacetate (R00344, EC 6.4.1.1). Catalysed by pyruvate carboxylase subunit A: pycA (UCH007_01060); pyruvate carboxylase subunit B: pycB (UCH007_01050).
3. Oxaloacetate <=> (S)-Malate. (S)-Malate + NAD+ <=> Oxaloacetate + NADH + H+ (R00342, EC 1.1.1.37). Catalysed by malate dehydrogenase: mdh (UCH007_03830).
4. (S)-Malate <=> Fumarate. (S)-Malate <=> Fumarate + H2O (R01082, EC 4.2.1.2). Catalysed by fumarate hydratase subunit alpha: UCH007_03850; fumarate hydratase subunit beta: UCH007_03860.
5. Fumarate <=> Succinate. Reaction R10660. No gene is listed for this step.
6. Succinate <=> Succinyl-CoA. Reaction R00405. No gene is listed for this step.
7. Succinyl-CoA <=> 2-Oxoglutarate. Reaction R01197. No gene is listed for this step.

[Citrate cycle, first carbon oxidation, oxaloacetate => 2-oxoglutarate (module M00010, partly present)]
1. Oxaloacetate + Acetyl-CoA <=> Citrate. Citrate + CoA <=> Acetyl-CoA + H2O + Oxaloacetate (R00351, EC 2.3.3.3). Catalysed by citrate (Re)-synthase: UCH007_14830.
2. Citrate => Isocitrate. Reaction R01325 then R01900 or R01324. No gene is listed for this step.
3. Isocitrate <=> 2-Oxoglutarate. Isocitrate + NAD+ <=> 2-Oxoglutarate + CO2 + NADH + H+ (R00709, EC 1.1.1.41). Catalysed by isocitrate dehydrogenase (NAD+): icd (UCH007_03820).

[Further reactions]
- Pyruvate => Phosphoenolpyruvate. ATP + Pyruvate + H2O <=> AMP + Phosphoenolpyruvate + Orthophosphate (R00199, EC 2.7.9.2). Catalysed by pyruvate, water dikinase: ppsA (UCH007_04810).
- Glycine => L-Serine. 5,10-Methylenetetrahydrofolate + Glycine + H2O <=> Tetrahydrofolate + L-Serine (R00945, EC 2.1.2.1). Catalysed by glycine hydroxymethyltransferase: glyA (UCH007_03680).
- Coenzyme M 7-mercaptoheptanoylthreonine-phosphate heterodisulfide => Coenzyme B + Coenzyme M. Coenzyme B + Coenzyme M + 2 Reduced ferredoxin + 2 H+ <=> Coenzyme M 7-mercaptoheptanoylthreonine-phosphate heterodisulfide + 2 Oxidized ferredoxin + 2 Hydrogen (R11943, EC 1.8.98.5). Catalysed by F420-non-reducing hydrogenase large subunit: UCH007_05370; F420-non-reducing hydrogenase small subunit: UCH007_05360.
- Acetate => Acetyl-CoA. ATP + Acetate + CoA <=> AMP + Diphosphate + Acetyl-CoA (R00235, EC 6.2.1.1). Catalysed by acetyl-CoA synthetase: acsA (UCH007_09580).
- Acetyl-CoA => 5-Methyl-5,6,7,8-tetrahydromethanopterin. Acetyl-CoA + 5,6,7,8-Tetrahydromethanopterin <=> CoA + 5-Methyl-5,6,7,8-tetrahydromethanopterin + CO (R09096). Catalysed by acetyl-CoA decarbonylase/synthase, CODH/ACS complex subunit delta: acsD (UCH007_05850); acetyl-CoA decarbonylase/synthase, CODH/ACS complex subunit gamma: acsC (UCH007_05830).
- CO2 <=> CO. CO + H2O + 2 Oxidized ferredoxin <=> CO2 + 2 Reduced ferredoxin + 2 H+ (R07157, EC 1.2.7.4). Catalysed by anaerobic carbon-monoxide dehydrogenase iron sulfur subunit: hydN (UCH007_09120).
- CO2 => Formate. Formate + NADP+ <=> CO2 + NADPH + H+ (R00134, EC 1.17.1.10). Catalysed by formate dehydrogenase (NADP+) beta subunit: UCH007_01080.
- Formate + Tetrahydrofolate => 10-Formyltetrahydrofolate. Tetrahydrofolate + Formate + ATP <=> ADP + Orthophosphate + 10-Formyltetrahydrofolate (R00943, EC 6.3.4.3). Catalysed by formate--tetrahydrofolate ligase: fhs (UCH007_05890).
- 10-Formyltetrahydrofolate => 5,10-Methenyltetrahydrofolate. 5,10-Methenyltetrahydrofolate + H2O <=> 10-Formyltetrahydrofolate + H+ (R01655, EC 3.5.4.9). Catalysed by methylenetetrahydrofolate dehydrogenase (NADP+) / methenyltetrahydrofolate cyclohydrolase: folD (UCH007_05860).
- 5,10-Methenyltetrahydrofolate => 5,10-Methylenetetrahydrofolate. 5,10-Methylenetetrahydrofolate + NADP+ <=> 5,10-Methenyltetrahydrofolate + NADPH (R01220, EC 1.5.1.5). Catalysed by methylenetetrahydrofolate dehydrogenase (NADP+) / methenyltetrahydrofolate cyclohydrolase: folD.
- 5-Methyltetrahydrofolate + CO => Acetyl-CoA + Tetrahydrofolate. Tetrahydrofolate + Acetyl-CoA <=> 5-Methyltetrahydrofolate + CoA + CO (R10243, EC 2.3.1.169). Catalysed by acetyl-CoA decarbonylase/synthase, CODH/ACS complex subunit delta: acsD; acetyl-CoA decarbonylase/synthase, CODH/ACS complex subunit gamma: acsC; acetyl-CoA synthase: acsB (UCH007_05840).
- 3-Phospho-D-glycerate => 3-Phosphonooxypyruvate. 3-Phospho-D-glycerate + NAD+ <=> 3-Phosphonooxypyruvate + NADH + H+ (R01513, EC 1.1.1.95). Catalysed by D-3-phosphoglycerate dehydrogenase / 2-oxoglutarate reductase: serA (UCH007_05230).
- CO => Acetyl-CoA. Acetyl-CoA + Tetrahydrosarcinapterin <=> CoA + 5-Methyl-H4SPT + CO (R10219). Catalysed by acetyl-CoA decarbonylase/synthase, CODH/ACS complex subunit delta: acsD; acetyl-CoA decarbonylase/synthase, CODH/ACS complex subunit gamma: acsC.
- D-Ribose 5-phosphate <=> 5-Phospho-alpha-D-ribose 1-diphosphate. ATP + D-Ribose 5-phosphate <=> AMP + 5-Phospho-alpha-D-ribose 1-diphosphate (R01049, EC 2.7.6.1). Catalysed by ribose-phosphate pyrophosphokinase: prs (UCH007_03670).
- alpha-D-Glucose 6-phosphate <=> beta-D-Fructose 6-phosphate (R02740, EC 5.3.1.9). Catalysed by glucose/mannose-6-phosphate isomerase: UCH007_04370.
- Formate => CO2. Formate + NAD+ <=> H+ + CO2 + NADH (R00519, EC 1.17.1.9). Catalysed by formate dehydrogenase major subunit: fdhA (UCH007_02180); formate dehydrogenase iron-sulfur subunit: UCH007_00990.

[Modules complete in this genome]
- Cysteine biosynthesis, serine => cysteine (M00021)
- PRPP biosynthesis, ribose-5P => PRPP (M00005)
- Pentose phosphate pathway, non-oxidative phase, fructose-6P => ribose-5P (M00007)
- Pyruvate oxidation, pyruvate => acetyl-CoA (M00307)
